Lactobacillus paracasei subsp. paracasei Lpp221 (Tjmoutinho/Lactobacillus): Anthocyanin biosynthesis
Organism: Lacticaseibacillus paracasei subsp. paracasei Lpp221
6 reactions and 1 gene.
The model file names no subsystems; reactions are grouped by the subsystem or pathway that their identifiers have in BiGG, VMH, KEGG or MetaCyc, so a group may be only a fragment of its pathway.

1. hydroxycinnamoyl-CoA:anthocyanidin 3,5-diglucoside 5-O-glucoside-6'''-O-hydroxycinnamoyltransferase, EC 2.3.1.153
   4-Coumaroyl-CoA + Pelargonin <-> CoA + Pelargonidin 3-O-beta-D-glucoside 5-O-(6-coumaroyl-beta-D-glucoside)  (cytosol)
   Genes: 1256209_._3_._peg_._1647

2. hydroxycinnamoyl-CoA:anthocyanidin 3,5-diglucoside 5-O-glucoside-6'''-O-hydroxycinnamoyltransferase, EC 2.3.1.153
   Caffeoyl-CoA + Cyanin <-> CoA + Cyanidin 3-glucoside 5-caffeoylglucoside  (cytosol)
   Genes: 1256209_._3_._peg_._1647

3. hydroxycinnamoyl-CoA:anthocyanidin 3,5-diglucoside 5-O-glucoside-6'''-O-hydroxycinnamoyltransferase, EC 2.3.1.153
   Caffeoyl-CoA + Delphin <-> CoA + Delphinidin 3-glucoside 5-caffoyl-glucoside  (cytosol)
   Genes: 1256209_._3_._peg_._1647

4. hydroxycinnamoyl-CoA:anthocyanidin 3,5-diglucoside 5-O-glucoside-6'''-O-hydroxycinnamoyltransferase, EC 2.3.1.153
   4-Coumaroyl-CoA + Delphin <-> CoA + Delphinidin 3-O-beta-D-glucoside 5-O-(6-coumaroyl-beta-D-glucoside)  (cytosol)
   Genes: 1256209_._3_._peg_._1647

5. hydroxycinnamoyl-CoA:anthocyanidin 3,5-diglucoside 5-O-glucoside-6'''-O-hydroxycinnamoyltransferase, EC 2.3.1.153
   Caffeoyl-CoA + Pelargonin <-> CoA + Pelargonidin 3-glucoside 5-caffeoylglucoside  (cytosol)
   Genes: 1256209_._3_._peg_._1647

6. hydroxycinnamoyl-CoA:anthocyanidin 3,5-diglucoside 5-O-glucoside-6'''-O-hydroxycinnamoyltransferase, EC 2.3.1.153
   4-Coumaroyl-CoA + Cyanin <-> CoA + Cyanidin 3-O-beta-D-glucoside 5-O-(6-coumaroyl-beta-D-glucoside)  (cytosol)
   Genes: 1256209_._3_._peg_._1647